One subsystem of iCN718 strain model 470.1575, a genome-scale metabolic model of Acinetobacter baumannii strain 470.1575: 16 reactions and 8 genes.

1. Isochorismate synthase, EC 5.4.4.2
   Chorismate ⇌ Isochorismate  (cytosol)
   Genes: ABAYE1104

2. 2 succinyl 6 hydroxy 2 4 cyclohexadiene 1 carboxylate synthase, EC 2.2.1.9, 2.5.1.64, 4.1.1.71
   2-Oxoglutarate + H+ + Isochorismate → 2-Succinyl-6-hydroxy-2,4-cyclohexadiene-1-carboxylate + CO2 + Pyruvate  (cytosol)

3. O-succinylbenzoate-CoA synthase, EC 4.2.1.113
   2-Succinyl-6-hydroxy-2,4-cyclohexadiene-1-carboxylate → H2O + O-Succinylbenzoate  (cytosol)

4. O-succinylbenzoate-CoA ligase, EC 6.2.1.26
   ATP C10H12N5O13P3 + CoA + O-Succinylbenzoate → AMP C10H12N5O7P + Diphosphate + O-Succinylbenzoyl-CoA  (cytosol)

5. Naphthoate synthase, EC 4.1.3.36
   O-Succinylbenzoyl-CoA → CoA + 1,4-Dihydroxy-2-naphthoate  (cytosol)

6. 1,4-dihydroxy-2-naphthoate octaprenyltransferase
   1,4-Dihydroxy-2-naphthoate + All-trans-Octaprenyl diphosphate → 2-Demethylmenaquinone 8 + CO2 + H+ + Diphosphate  (cytosol)
   Genes: ABAYE1128

7. S-adenosylmethione:2-demthylmenaquinone methyltransferase (menaquinone 8)
   2-Demethylmenaquinone 8 + S-Adenosyl-L-methionine + H+ → S-Adenosyl-L-homocysteine + Menaquinol 8  (cytosol)
   Genes: ABAYE3424

8. 2-octaprenyl-6-hydroxyphenol methylase, EC 2.1.1.222
   2-Octaprenyl-6-hydroxyphenol + S-Adenosyl-L-methionine ⇌ 2-Octaprenyl-6-methoxyphenol + S-Adenosyl-L-homocysteine + H+  (cytosol)
   Genes: ABAYE3834

9. 2-octaprenyl-6-methoxyphenol hydroxylase
   2-Octaprenyl-6-methoxyphenol + 0.5 O2 → 2-Octaprenyl-6-methoxy-1,4-benzoquinol  (cytosol)
   Genes: ABAYE2678

10. 2-Octaprenyl-6-methoxy-benzoquinol methylase, EC 2.1.1.201
   2-Octaprenyl-6-methoxy-1,4-benzoquinol + S-Adenosyl-L-methionine → 2-Octaprenyl-3-methyl-6-methoxy- 1,4-benzoquinol + S-Adenosyl-L-homocysteine + H+  (cytosol)
   Genes: ABAYE3424

11. 2-Octaprenyl-3-methyl-6-methoxy-1,4-benzoquinol hydroxylase (anaerobic)
   2-Octaprenyl-3-methyl-6-methoxy- 1,4-benzoquinol + 2 ATP C10H12N5O13P3 + 3 H2O + NAD+ ⇌ 2-Octaprenyl-3-methyl-5-hydroxy-6-methoxy-1,4-benzoquinol + 2 ADP C10H12N5O10P2 + 3 H+ + NADH + 2 Phosphate  (cytosol)
   Genes: ABAYE1427

12. 3-Dimethylubiquinonol 3-methyltransferase, EC 2.1.1.64
   2-Octaprenyl-3-methyl-5-hydroxy-6-methoxy-1,4-benzoquinol + S-Adenosyl-L-methionine → S-Adenosyl-L-homocysteine + H+ + Ubiquinol-8  (cytosol)
   Genes: ABAYE3834

13. Chorismate pyruvate lyase, EC 4.1.3.40
   Chorismate ⇌ 4-Hydroxybenzoate + Pyruvate  (cytosol)
   Genes: ABAYE1127

14. Hydroxybenzoate octaprenyltransferase, EC 2.5.1.39
   4-Hydroxybenzoate + All-trans-Octaprenyl diphosphate → 3-Octaprenyl-4-hydroxybenzoate + Diphosphate  (cytosol)
   Genes: ABAYE1128

15. 2-Octaprenylphenol hydroxylase
   2-Octaprenylphenol + 0.5 O2 → 2-Octaprenyl-6-hydroxyphenol  (cytosol)
   Genes: ABAYE3426

16. URFGTT, EC 2.1.1.163, 2.1.1.201
   2-Octaprenyl-6-methoxy-1,4-benzoquinone + S-Adenosyl-L-methionine → 2-Octaprenyl-3-methyl-6-methoxy-1,4-benzoquinone + S-Adenosyl-L-homocysteine + H+  (cytosol)
   Genes: ABAYE3424

Subsystem: Ubiquinone biosynthesis